A KEGG organism pathway
Organism: Arthrobacter sp. Helios (Prokaryotes > Bacteria > Actinomycetota > Arthrobacter)
The steps and any description are KEGG's general ones. This genome's genes are matched to them by orthology.
Only part of this genome's gene assignments is listed here.

Reactions:
  Dhurrin => (S)-4-Hydroxymandelonitrile. Dhurrin + H2O <=> (S)-4-Hydroxymandelonitrile + beta-D-Glucose (R10035, EC 3.2.1.21). Catalysed by beta-glucosidase: ArtHe_01280.
  Glycine <=> L-Serine. 5,10-Methylenetetrahydrofolate + Glycine + H2O <=> Tetrahydrofolate + L-Serine (R00945, EC 2.1.2.1). Catalysed by glycine hydroxymethyltransferase: ArtHe_02040.
  Prunasin => Mandelonitrile. Prunasin + H2O <=> Mandelonitrile + D-Glucose (R02558, EC 3.2.1.21). Catalysed by beta-glucosidase: ArtHe_01280.
  Amygdalin => Prunasin. Prunasin + D-Glucose <=> Amygdalin + H2O (R02985, EC 3.2.1.21). Catalysed by beta-glucosidase: ArtHe_01280.
  Lotaustralin => (2R)-2-Hydroxy-2-methylbutanenitrile. Lotaustralin + H2O <=> (2R)-2-Hydroxy-2-methylbutanenitrile + beta-D-Glucose (R10039, EC 3.2.1.21). Catalysed by beta-glucosidase: ArtHe_01280.
  Linamarin => Acetone cyanohydrin. Linamarin + H2O <=> Acetone cyanohydrin + beta-D-Glucose (R10040, EC 3.2.1.21). Catalysed by beta-glucosidase: ArtHe_01280.

The pathway described above: Cyanoamino acid metabolism - Arthrobacter sp. Helios
KEGG pathway artl00460
Class: Metabolism > Metabolism of other amino acids
